One subsystem of Results_151012_glucose_0.25_iMM904_NADcorrected_1127_FTHFLm (tlawrence3/Tasmanian-Devil), a genome-scale metabolic model of Saccharomyces cerevisiae S288C: 12 reactions and 2 genes.
The model file names no subsystems; reactions are grouped by the subsystem or pathway that their identifiers have in BiGG, VMH, KEGG or MetaCyc, so a group may be only a fragment of its pathway.

- H2O + 0.01 Inositol phosphorylceramide ceramide 1 24C yeast specific => Ceramide 1 Sphinganinen C240 + H + 1D myo Inositol 1 phosphate in the cytosol. Inositol phosphorylceramide  ceramide 1  24C  phospholipase C, encoded by ISC1.
- Ceramide 1 Sphinganinen C240 + 0.01 phosphatidyl 1D myo inositol yeast specific => 0.01 1 2 Diacylglycerol yeast specific + 0.01 Inositol phosphorylceramide ceramide 1 24C yeast specific in the cytosol. Inositol phosphorylceramide synthase  ceramide 1  24C   yeast specific, encoded by AUR1.
- H2O + 0.01 Inositol phosphorylceramide ceramide 1 26C yeast specific => Ceramide 1 Sphinganinen C260 + H + 1D myo Inositol 1 phosphate in the cytosol. Inositol phosphorylceramide  ceramide 1  26C  phospholipase C, encoded by ISC1.
- Ceramide 1 Sphinganinen C260 + 0.01 phosphatidyl 1D myo inositol yeast specific => 0.01 1 2 Diacylglycerol yeast specific + 0.01 Inositol phosphorylceramide ceramide 1 26C yeast specific in the cytosol. Inositol phosphorylceramide synthase  ceramide 1  26C   yeast specific, encoded by AUR1.
- H2O + 0.01 Inositol phosphorylceramide ceramide 2 24C yeast specific => Ceramide 2 Phytosphingosinen C240 + H + 1D myo Inositol 1 phosphate in the cytosol. Inositol phosphorylceramide  ceramide 2  24C  phospholipase C, encoded by ISC1.
- Ceramide 2 Phytosphingosinen C240 + 0.01 phosphatidyl 1D myo inositol yeast specific => 0.01 1 2 Diacylglycerol yeast specific + 0.01 Inositol phosphorylceramide ceramide 2 24C yeast specific in the cytosol. Inositol phosphorylceramide synthase  ceramide 2  24C   yeast specific, encoded by AUR1.
- H2O + 0.01 Inositol phosphorylceramide ceramide 2 26C yeast specific => Ceramide 2 Phytosphingosinen C260 + H + 1D myo Inositol 1 phosphate in the cytosol. Inositol phosphorylceramide  ceramide 2  26C  phospholipase C, encoded by ISC1.
- Ceramide 2 Phytosphingosinen C260 + 0.01 phosphatidyl 1D myo inositol yeast specific => 0.01 1 2 Diacylglycerol yeast specific + 0.01 Inositol phosphorylceramide ceramide 2 26C yeast specific in the cytosol. Inositol phosphoryceramide synthase  ceramide 2  26C   yeast specific, encoded by AUR1.
- H2O + 0.01 Inositol phosphorylceramide ceramide 3 24C yeast specific => Ceramide 3 Phytosphingosinen C240OH + H + 1D myo Inositol 1 phosphate in the cytosol. Inositol phosphorylceramide  ceramide 3  24C  phospholipase C, encoded by ISC1.
- Ceramide 3 Phytosphingosinen C240OH + 0.01 phosphatidyl 1D myo inositol yeast specific => 0.01 1 2 Diacylglycerol yeast specific + 0.01 Inositol phosphorylceramide ceramide 3 24C yeast specific in the cytosol. Inositol phosphorylceramide synthase  ceramide 3  24C   yeast specific, encoded by AUR1.
- H2O + 0.01 Inositol phosphorylceramide ceramide 3 26C yeast specific => Ceramide 3 Phytosphingosinen C260OH + H + 1D myo Inositol 1 phosphate in the cytosol. Inositol phosphorylceramide  ceramide 3  26C  phospholipase C, encoded by ISC1.
- Ceramide 3 Phytosphingosinen C260OH + 0.01 phosphatidyl 1D myo inositol yeast specific => 0.01 1 2 Diacylglycerol yeast specific + 0.01 Inositol phosphorylceramide ceramide 3 26C yeast specific in the cytosol. Inositol phosphorylceramide synthase  ceramide 3  26C   yeast specific, encoded by AUR1.

Genes: ISC1, AUR1

Subsystem: Sphingolipid metabolism